MODELID_3307911_with_groups (cnapy-org/metabolic-pathway-maps): Exchange and demand reactions
Organism: Escherichia coli str. K-12 substr. MG1655
302 reactions.

Boundary reactions, extraorganism, leaves the system: 2',3'-Cyclic CMP; Reduced glutathione; 2',3'-Cyclic GMP; L-Alanine; D-Glucose 6-phosphate; sn-Glycero-3-phospho-1-inositol; Dodecanoate (n-C12:0); aerobactin minus Fe3; L-Fucose; meso-2,6-Diaminoheptanedioate; hepta-acylated core oligosaccharide lipid A (E. coli); Glycerol 2-phosphate; Deoxyinosine; Galactitol; 3,4-Dihydroxyphenylacetaldehyde; KDO(2)-lipid IV(A); L-Isoleucine; 3'-cmp; Glycine; L-alanine-D-glutamate-meso-2,6-diaminoheptanedioate; Cytidine; L-tartrate; L-Aspartate; KDO(2)-lipid (A); Maltose; silver; L-Xylulose; sn-Glycero-3-phosphoethanolamine; 1,5-Diaminopentane; L-Methionine; Hexadecenoate (n-C16:1); Fe(III)hydoxamate, unloaded; D-Fructose; Ferrichrome; D-Glucuronate; Fe-enterobactin; L-Leucine; Ethanol; Adenosylcobalamin; octadecanoate (n-C18:0); Putrescine; L-Arginine; N-Acetyl-D-galactosamine; Acetate; NMN; L-Tryptophan; D-Galactarate; L-Carnitine; beta-Alanine; Nitric oxide; D-Glucosamine; Formate; coprogen; Fumarate; D-Allose; D-Fructose 6-phosphate; Hydrogen peroxide; Decanoate (n-C10:0); Glycine betaine; UDP-N-acetyl-D-galactosamine; Glycolate; dIMP; N-Acetylneuraminate; Allantoin; 3-(3-hydroxy-phenyl)propionate; Acetaldehyde; D-Methionine; Butyrate (n-C4:0); N-Acetyl-D-glucosamine 1-phosphate; Hexanoate (n-C6:0); L-Asparagine; L-Malate; D-Glucosamine 6-phosphate; Nitrite; N-Acetyl-D-galactosamine 1-phosphate; Acetoacetate; Maltohexaose; Xanthosine 5'-phosphate; UDPglucose; Trimethylamine N-oxide; L-Cysteine; Protoheme; Lactose; beta D-Galactose; L-Idonate; Deoxycytidine; Oxidized glutathione; myo-Inositol hexakisphosphate; Hexadecanoate (n-C16:0); Shikimate; dGMP; Nicotinate; O-Phospho-L-serine; alpha-D-Ribose 5-phosphate; 2',3'-Cyclic AMP; 2-Oxoglutarate; Cyanate; L-Phenylalanine; sulfoacetate; Adenosine; Hydrogen sulfide; 3'-GMP; Maltopentaose; dCMP; 4-Hydroxyphenylacetaldehyde; Enterochelin; Trehalose; L-Tyrosine; CMP; Ferrichrome minus Fe(III); L-Histidine; D-Lactate; Deoxyadenosine; Hg2+; Pyruvate; 4-Aminobutanoate; Cytosine; D-Fructuronate; Aerobactin; Agmatine; L-Prolinylglycine; D-Xylose; GMP; 3'-AMP; (R)-Pantothenate; Indole; Nitrous oxide; UDPgalactose; Thiamin; Fe(III)hydroxamate; tetradecanoate (n-C14:0); L-Methionine Sulfoxide; L-Glutamine; UDP-N-acetyl-D-glucosamine; L-Lactate; Propanal; Cys-Gly; Glycerophosphoglycerol; L-methionine-R-sulfoxide; Propionate (n-C3:0); L-Serine; D-Serine; Uracil; Melibiose; D-Mannose 6-phosphate; D-Galacturonate; octadecenoate (n-C18:1); Phenylpropanoate; L-Homoserine; N-Acetyl-D-mannosamine.

Boundary reactions, extraorganism, leaves the system: Deoxyguanosine; Nitrate; IMP; sn-Glycero-3-phosphocholine; Deoxyuridine; Taurine; 1,4-alpha-D-glucan; D-Gluconate; (O16 antigen)x4 core oligosaccharide lipid A; GDP; phosphoethanolamine KDO(2)-lipid (A); Xanthine; D-Galactonate; Glycerol 3-phosphate; Guanine; sulfur dioxide; O-Acetyl-L-serine; Superoxide anion; L-Lysine; D-Alanine; (R)-Glycerate; (S)-Propane-1,2-diol; Dimethyl sulfide; Phosphotyrosine; D-Alanyl-D-alanine; fructoselysine; Maltotriose; Thiosulfate; 3-hydroxycinnamic acid; L-Galactonate; Choline; Maltotetraose; dUMP; S-Methyl-L-methionine; Thiocyanate; Fe(III)dicitrate; D-Glucose 1-phosphate; Urea; Cadmium; UDP-D-glucuronate; trimethylamine; H2; octanoate (n-C8:0); L-alanine-D-glutamate-meso-2,6-diaminoheptanedioate-D-alanine; 2',3'-Cyclic UMP; Uridine; nickel; butanesulfonate; hepta-acylated KDO(2)-lipid (A); N-Acetylmuramate; Thymine; L-Glutamate; Cobinamide; D-Glucarate; arsenite; ferric 2,3-dihydroxybenzoylserine; L-Rhamnose; 4-Amino-4-deoxy-L-arabinose modified core oligosaccharide lipid A; Guanosine; L-Threonine O-3-phosphate; Adenine; Succinate; 3'-UMP; cold adapted KDO(2)-lipid (A); Dihydroxyacetone; D-Cysteine; Ethanolamine; AMP; Sulfite; gamma-butyrobetaine; Phenethylamine; Phenylacetaldehyde; ferroxamine minus Fe(3); (enterobacterial common antigen)x4 core oligosaccharide lipid A; ethanesulfonate; Tyramine; Inosine; alpha-D-Galactose 1-phosphate; L-Arabinose; 5-Dehydro-D-gluconate; GTP; Phosphonate; L-Threonine; D-Ribose; core oligosaccharide lipid A; Hydrogen cyanide; Spermidine; Orotate; Glycerophosphoserine; dTMP; D-Sorbitol; psicoselysine; N-Acetyl-D-glucosamine; tetradecenoate (n-C14:1); 2,3-diaminopropionate; Dopamine; L-Lyxose; Hypoxanthine; coprogen unloaded (no Fe(III)); Cu+; Dimethyl sulfoxide; Sucrose; Glycerol; 2-Dehydro-3-deoxy-D-gluconate; Thymidine; Isethionic acid; D-Mannitol; (R)-Propane-1,2-diol; Xanthosine; ferroxamine; 2(alpha-D-Mannosyl)-D-glycerate; Formaldehyde; N-Acetyl-D-glucosamine(anhydrous)N-Acetylmuramic acid; D-Galactose; methanesulfonate; dAMP; Ornithine; D-Glucuronate 1-phosphate; D-Glyceraldehyde; L-Valine; UMP; D-Malate; D-Mannose; myo-Inositol; Citrate; L-Ascorbate; L-Proline.

Boundary reactions, extraorganism, both ways: tungstate; H+; H2O; potassium; O2; Fe3+; D-Glucose; Chloride; Calcium; Ammonium; Fe2+; Sulfate; Sodium; Cob(I)alamin; Phosphate; magnesium; Mn2+; Co2+; Cu2+; Zinc; CO2; Molybdate.

Boundary reactions, cytosol, leaves the system: 4-hydroxy-5-methyl-3(2H)-furanone; Aminoacetaldehyde; Oxamate.